One subsystem of 361854.0 (lanl/friendlyNets), a genome-scale metabolic model of Bifidobacterium parmae: 18 reactions and 15 genes.
The model file names no subsystems; reactions are grouped by the subsystem or pathway that their identifiers have in BiGG, VMH, KEGG or MetaCyc, so a group may be only a fragment of its pathway.

1. L-arogenate:NADP+ oxidoreductase, EC 1.3.1.78, 1.3.1.79
   Pretyrosine + NADP → L-Tyrosine + NADPH + CO2  (cytosol)
   Genes: WP_101622419.1

2. ATP:shikimate 3-phosphotransferase, EC 2.7.1.71
   Shikimate + ATP → 3-phosphoshikimate + ADP + H+  (cytosol)
   Genes: WP_243394545.1

3. Phosphoenolpyruvate:3-phosphoshikimate 5-O-(1-carboxyvinyl)-transferase, EC 2.5.1.19
   Phosphoenolpyruvate + 3-phosphoshikimate ⇌ Phosphate + 5-O--1-Carboxyvinyl-3-phosphoshikimate  (cytosol)
   Genes: WP_101621513.1

4. 5-O-(1-Carboxyvinyl)-3-phosphoshikimate phosphate-lyase (chorismate-forming), EC 4.2.3.5
   5-O--1-Carboxyvinyl-3-phosphoshikimate → Phosphate + Chorismate  (cytosol)
   Genes: WP_101623096.1

5. Chorismate pyruvate-lyase (amino-accepting), EC 4.1.3.27
   Chorismate + L-Glutamine → Anthranilate + Pyruvate + L-Glutamate + H+  (cytosol)
   Genes: WP_101623069.1 and WP_101621864.1

6. N-(5-Phospho-D-ribosyl)anthranilate:pyrophosphate phosphoribosyl-transferase, EC 2.4.2.18
   Anthranilate + PRPP → N-5-phosphoribosyl-anthranilate + PPi + H+  (cytosol)
   Genes: WP_101622813.1

7. Chorismate pyruvatemutase, EC 5.4.99.5
   Chorismate → Prephenate  (cytosol)
   Genes: WP_165784867.1 or WP_101622388.1

8. Prephenate:NAD+ oxidoreductase(decarboxylating), EC 1.3.1.12
   Prephenate + NAD → p-hydroxyphenylpyruvate + NADH + CO2  (cytosol)
   Genes: WP_101621513.1

9. prephenate hydro-lyase (decarboxylating; phenylpyruvate-forming), EC 4.2.1.51, 4.2.1.91
   H+ + Prephenate → Phenylpyruvate + H2O + CO2  (cytosol)
   Genes: WP_165784867.1 or WP_101622388.1

10. chorismate pyruvate-lyase (amino-accepting; anthranilate-forming), EC 4.1.3.27
   NH3 + Chorismate → H2O + Pyruvate + H+ + Anthranilate  (cytosol)
   Genes: WP_101623069.1 and WP_101621864.1

11. Shikimate:NADP+ 3-oxidoreductase, EC 1.1.1.25, 1.1.1.282
   NADP + Shikimate ⇌ 3-Dehydroshikimate + NADPH + H+  (cytosol)
   Genes: WP_207764567.1

12. Phosphoenolpyruvate:D-erythrose-4-phosphate C-(1-carboxyvinyl)transferase (phosphate hydrolysing, 2-carboxy-2-oxoethyl-forming), EC 2.5.1.54, 4.1.2.15
   H2O + Phosphoenolpyruvate + D-Erythrose4-phosphate → Phosphate + DAHP  (cytosol)
   Genes: WP_101621470.1 or WP_101621471.1

13. 2-Dehydro-3-deoxy-D-arabino-heptonate 7-phosphate phosphate-lyase (cyclyzing), EC 4.2.3.4
   DAHP → 5-Dehydroquinate + Phosphate  (cytosol)
   Genes: WP_243394545.1

14. 3-Dehydroquinate hydro-lyase, EC 4.2.1.10
   5-Dehydroquinate → H2O + 3-Dehydroshikimate  (cytosol)
   Genes: WP_101623095.1

15. 1-(2-Carboxyphenylamino)-1-deoxy-D-ribulose-5-phosphate carboxy-lyase(cyclizing), EC 4.1.1.48
   1-(2-carboxyphenylamino)-1-deoxyribulose 5-phosphate + H+ → H2O + CO2 + Indoleglycerol phosphate  (cytosol)
   Genes: WP_101623026.1

16. (1S,2R)-1-C-(indol-3-yl)glycerol 3-phosphate D-glyceraldehyde-3-phosphate-lyase, EC 4.1.2.8, 4.2.1.20
   Indoleglycerol phosphate ⇌ Glyceraldehyde3-phosphate + indol  (cytosol)
   Genes: WP_101623026.1 and WP_101623025.1

17. L-serine hydro-lyase (adding indole; L-tryptophan-forming), EC 4.2.1.122, 4.2.1.20
   L-Serine + indol → L-Tryptophan + H2O  (cytosol)
   Genes: WP_101623026.1 and WP_101623025.1

18. L-arogenate:NAD+ oxidoreductase, EC 1.3.1.43, 1.3.1.79
   NAD + Pretyrosine → NADH + CO2 + L-Tyrosine  (cytosol)
   Genes: WP_101622419.1

Genes: WP_101623026.1, WP_101623025.1, WP_101622419.1, WP_243394545.1, WP_101621513.1, WP_101623069.1, WP_101621864.1, WP_165784867.1, WP_101622388.1, WP_207764567.1, WP_101623096.1, WP_101622813.1, WP_101623095.1, WP_101621470.1, WP_101621471.1

Subsystem: Phenylalanine, tyrosine and tryptophan biosynthesis